Arnold2014_fum2_Cold_Loopless (HAHerrmann/FluxSamplingCol0Fum2): glutamate synthesis
Organism: Arabidopsis thaliana
7 reactions and 9 genes.

1. Glu synthase (GluSNADP_h), EC 1.4.1.13
   Glutamine + H+, proton + alpha-Ketoglutarate, 2-Oxoglutarate + NADPH => 2 Glutamate + NADP+  (chloroplast)
   Genes: GLT1 Closed in the default model.

2. Glnase_c, EC 3.5.1.2
   H2O, water + Glutamine => Ammonia + Glutamate  (cytosol)
   Genes: PDX2 Closed in the default model.

3. Glu dehydrogenase (GluDH3NADP_c), EC 1.4.1.4
   NADP+ + Glutamate + H2O, water <=> NADPH + alpha-Ketoglutarate, 2-Oxoglutarate + Ammonia  (cytosol)
   Genes: AT1G51720

4. Glu synthase (GluSNAD_h), EC 1.4.1.14
   Glutamine + H+, proton + NADH + alpha-Ketoglutarate, 2-Oxoglutarate => 2 Glutamate + NAD+  (chloroplast)
   Genes: GLT1 Closed in the default model.

5. Glu synthase (FeS-Fd) (GluSFd_h), EC 1.4.7.1
   Glutamine + 2 H+, proton + 2 Reduced ferredoxin + alpha-Ketoglutarate, 2-Oxoglutarate => 2 Glutamate + 2 Oxidized ferredoxin  (chloroplast)
   Genes: GLU1 or GLU2

6. Glu dehydrogenase (GluDH1NAD_m), EC 1.4.1.3
   H+, proton + alpha-Ketoglutarate, 2-Oxoglutarate + Ammonia + NADH => H2O, water + Glutamate + NAD+  (mitochondrion)
   Genes: 6*(GDH1 or GDH2 or GDH3) Closed in the default model.

7. Glu dehydrogenase (GluDH1NADP_m), EC 1.4.1.3
   H+, proton + alpha-Ketoglutarate, 2-Oxoglutarate + NADPH + Ammonia => H2O, water + Glutamate + NADP+  (mitochondrion)
   Genes: 6*(GDH1 or GDH2 or GDH3) Closed in the default model.